A KEGG organism pathway
Organism: Candidatus Arthromitus sp. SFB-mouse-Yit (Prokaryotes > Bacteria > Clostridia > Neoarthromitus)
Derived from the reference map by orthology, which does not show that the pathway is active here.

Reaction sequence 1
Step 1: Acetyl-CoA <=> Acetyl phosphate. Acetyl-CoA + Orthophosphate <=> CoA + Acetyl phosphate (R00230, EC 2.3.1.8). Catalysed by phosphate acetyltransferase: pta (MOUSESFB_0585).
Step 2: Acetyl phosphate <=> Acetate. ATP + Acetate <=> ADP + Acetyl phosphate (R00315, EC 2.7.2.1). Catalysed by acetate kinase: ackA (MOUSESFB_0586).

Name of this pathway: Taurine and hypotaurine metabolism - Candidatus Arthromitus sp. SFB-mouse-Yit
KEGG pathway asm00430
Class: Metabolism > Metabolism of other amino acids

Modules complete in this genome
- Phosphate acetyltransferase-acetate kinase pathway, acetyl-CoA => acetate (M00579)
